# Microbial metabolism in diverse environments - Sphingomonas daechungensis
KEGG pathway sdh01120
Organism: Sphingomonas daechungensis (Prokaryotes > Bacteria > Alphaproteobacteria > Sphingomonas)
Projected from a reference pathway through KEGG orthologs, so not all of it need apply to this organism.
Only part of this genome's gene assignments is listed here.
Class: Pathway map

Reductive pentose phosphate cycle (Calvin cycle) (module M00165, partly present)
(1) CO2 + D-Ribulose 1,5-bisphosphate <=> 3-Phospho-D-glycerate. Reaction R00024.
(2) 3-Phospho-D-glycerate <=> 3-Phospho-D-glyceroyl phosphate. ATP + 3-Phospho-D-glycerate <=> ADP + 3-Phospho-D-glyceroyl phosphate (R01512, EC 2.7.2.3). Catalysed by phosphoglycerate kinase: H9L15_09210.
(3) 3-Phospho-D-glyceroyl phosphate <=> D-Glyceraldehyde 3-phosphate. D-Glyceraldehyde 3-phosphate + Orthophosphate + NAD+ <=> 3-Phospho-D-glyceroyl phosphate + NADH + H+ (R01061, EC 1.2.1.12). Catalysed by glyceraldehyde 3-phosphate dehydrogenase (phosphorylating): gap (H9L15_09205).
(4) D-Glyceraldehyde 3-phosphate <=> Glycerone phosphate. Reaction R01015.
(5) D-Glyceraldehyde 3-phosphate + Glycerone phosphate <=> D-Fructose 1,6-bisphosphate. D-Fructose 1,6-bisphosphate <=> Glycerone phosphate + D-Glyceraldehyde 3-phosphate (R01068, EC 4.1.2.13). Catalysed by fructose-bisphosphate aldolase, class I: H9L15_09220.
(6) D-Fructose 1,6-bisphosphate <=> D-Fructose 6-phosphate. D-Fructose 1,6-bisphosphate + H2O <=> D-Fructose 6-phosphate + Orthophosphate (R00762, EC 3.1.3.11). Catalysed by fructose-1,6-bisphosphatase II / sedoheptulose-1,7-bisphosphatase: glpX (H9L15_15595).
(7) D-Fructose 6-phosphate + D-Glyceraldehyde 3-phosphate <=> D-Erythrose 4-phosphate + D-Xylulose 5-phosphate (R01067, EC 2.2.1.1). Catalysed by transketolase: tkt (H9L15_09200).
(8) D-Erythrose 4-phosphate + Glycerone phosphate <=> Sedoheptulose 1,7-bisphosphate. Sedoheptulose 1,7-bisphosphate <=> Glycerone phosphate + D-Erythrose 4-phosphate (R01829, EC 4.1.2.13). Catalysed by fructose-bisphosphate aldolase, class I: H9L15_09220.
(9) From the product of step 7: D-Erythrose 4-phosphate + D-Fructose 6-phosphate <=> Sedoheptulose 7-phosphate + D-Glyceraldehyde 3-phosphate. Reaction R08575.
(10) From the product of step 8: Sedoheptulose 1,7-bisphosphate <=> Sedoheptulose 7-phosphate. Sedoheptulose 1,7-bisphosphate + H2O <=> Sedoheptulose 7-phosphate + Orthophosphate (R01845, EC 3.1.3.11, 3.1.3.37). Catalysed by fructose-1,6-bisphosphatase II / sedoheptulose-1,7-bisphosphatase: glpX.
(11) Sedoheptulose 7-phosphate + D-Glyceraldehyde 3-phosphate <=> D-Ribose 5-phosphate + D-Xylulose 5-phosphate (R01641, EC 2.2.1.1). Catalysed by transketolase: tkt.
(12) D-Ribose 5-phosphate <=> D-Ribulose 5-phosphate (R01056, EC 5.3.1.6). Catalysed by ribose 5-phosphate isomerase B: rpiB (H9L15_08920).
(13) From the product of step 11: D-Xylulose 5-phosphate <=> D-Ribulose 5-phosphate. D-Ribulose 5-phosphate <=> D-Xylulose 5-phosphate (R01529, EC 5.1.3.1). Catalysed by ribulose-phosphate 3-epimerase: H9L15_06640.
(14) D-Ribulose 5-phosphate <=> D-Ribulose 1,5-bisphosphate. Reaction R01523.

Reductive citrate cycle (Arnon-Buchanan cycle) (module M00173, partly present)
(1) Acetyl-CoA <=> Pyruvate. 2 Reduced ferredoxin + Acetyl-CoA + CO2 + 2 H+ <=> 2 Oxidized ferredoxin + Pyruvate + CoA (R01196, EC 1.2.7.11). Catalysed by 2-oxoglutarate/2-oxoacid ferredoxin oxidoreductase subunit alpha: H9L15_01955; 2-oxoglutarate/2-oxoacid ferredoxin oxidoreductase subunit beta: H9L15_01950.
(2) Pyruvate <=> Phosphoenolpyruvate. Reaction R00199 or R00206.
(3) Phosphoenolpyruvate <=> Oxaloacetate. Reaction R00345.
(4) Oxaloacetate <=> (S)-Malate. (S)-Malate + NAD+ <=> Oxaloacetate + NADH + H+ (R00342, EC 1.1.1.37). Catalysed by malate dehydrogenase: mdh (H9L15_02720).
(5) (S)-Malate <=> Fumarate. Reaction R01082.
(6) Fumarate <=> Succinate. Quinone + Succinate <=> Hydroquinone + Fumarate (R02164, EC 1.3.5.1). Catalysed by succinate dehydrogenase flavoprotein subunit: H9L15_04015; succinate dehydrogenase iron-sulfur subunit: H9L15_02790; succinate dehydrogenase cytochrome b subunit: sdhC (H9L15_04025); succinate dehydrogenase membrane anchor subunit: sdhD (H9L15_04020).
(7) Succinate <=> Succinyl-CoA. ATP + Succinate + CoA <=> ADP + Orthophosphate + Succinyl-CoA (R00405, EC 6.2.1.5). Catalysed by succinyl-CoA synthetase alpha subunit: sucD (H9L15_02710); succinyl-CoA synthetase beta subunit: sucC (H9L15_07135).
(8) Succinyl-CoA <=> 2-Oxoglutarate. 2 Reduced ferredoxin + Succinyl-CoA + CO2 + 2 H+ <=> 2 Oxidized ferredoxin + 2-Oxoglutarate + CoA (R01197, EC 1.2.7.11, 1.2.7.3). Catalysed by 2-oxoglutarate/2-oxoacid ferredoxin oxidoreductase subunit alpha: H9L15_01955; 2-oxoglutarate/2-oxoacid ferredoxin oxidoreductase subunit beta: H9L15_01950.
(9) 2-Oxoglutarate <=> Isocitrate. Isocitrate + NADP+ <=> 2-Oxoglutarate + CO2 + NADPH + H+ (R00267, EC 1.1.1.42). Catalysed by isocitrate dehydrogenase: H9L15_10305.
(10) Isocitrate <=> cis-Aconitate. Isocitrate <=> cis-Aconitate + H2O (R01900, EC 4.2.1.3). Catalysed by aconitate hydratase A / 2-methylisocitrate dehydratase: acnA (H9L15_04830).
(11) cis-Aconitate <=> Citrate. Citrate <=> cis-Aconitate + H2O (R01325, EC 4.2.1.3). Catalysed by aconitate hydratase A / 2-methylisocitrate dehydratase: acnA.
(12) Citrate <=> (3S)-Citryl-CoA. Reaction R01322.
(13) (3S)-Citryl-CoA <=> Oxaloacetate + Acetyl-CoA. Reaction R00354.

Further reactions
- Acetyl-CoA <=> Malonyl-CoA. ATP + Acetyl-CoA + HCO3- <=> ADP + Orthophosphate + Malonyl-CoA (R00742, EC 6.4.1.2). Catalysed by acetyl-CoA carboxylase carboxyl transferase subunit alpha: H9L15_01805; acetyl-CoA carboxylase carboxyl transferase subunit beta: H9L15_13545; acetyl-CoA carboxylase biotin carboxyl carrier protein: accB (H9L15_13910).
- 3-Hydroxypropionyl-CoA <=> Propenoyl-CoA. 3-Hydroxypropionyl-CoA <=> Propenoyl-CoA + H2O (R03045, EC 4.2.1.17). Catalysed by enoyl-CoA hydratase: H9L15_07915.
- Propanoyl-CoA <=> (S)-Methylmalonyl-CoA. ATP + Propanoyl-CoA + HCO3- <=> ADP + Orthophosphate + (S)-Methylmalonyl-CoA (R01859, EC 6.4.1.3). Catalysed by propionyl-CoA carboxylase alpha subunit: H9L15_16265.
- (R)-Methylmalonyl-CoA <=> Succinyl-CoA (R00833, EC 5.4.99.2). Catalysed by methylmalonyl-CoA mutase: scpA (H9L15_16255).
- Crotonoyl-CoA <=> (S)-3-Hydroxybutanoyl-CoA. (S)-3-Hydroxybutanoyl-CoA <=> Crotonoyl-CoA + H2O (R03026, EC 4.2.1.17). Catalysed by enoyl-CoA hydratase: H9L15_07915.
- Acetoacetyl-CoA <=> Acetyl-CoA. 2 Acetyl-CoA <=> CoA + Acetoacetyl-CoA (R00238, EC 2.3.1.9). Catalysed by acetyl-CoA C-acetyltransferase: H9L15_12515, H9L15_13140.
- 2-Hydroxymuconate <=> gamma-Oxalocrotonate (R03966, EC 5.3.2.6). Catalysed by 4-oxalocrotonate tautomerase: H9L15_14730.
- 2-Hydroxy-5-methyl-cis,cis-muconate <=> 2-Oxo-5-methyl-cis-muconate (R05389, EC 5.3.2.6). Catalysed by 4-oxalocrotonate tautomerase: H9L15_14730.
- Acetoacetyl-CoA <=> (R)-3-Hydroxybutanoyl-CoA. (R)-3-Hydroxybutanoyl-CoA + NADP+ <=> Acetoacetyl-CoA + NADPH + H+ (R01977, EC 1.1.1.36). Catalysed by acetoacetyl-CoA reductase: phbB (H9L15_07600).
- Isocitrate <=> Oxalosuccinate. Isocitrate + NADP+ <=> Oxalosuccinate + NADPH + H+ (R01899, EC 1.1.1.42). Catalysed by isocitrate dehydrogenase: H9L15_10305.
- Oxalosuccinate <=> 2-Oxoglutarate. Oxalosuccinate <=> 2-Oxoglutarate + CO2 (R00268, EC 1.1.1.42). Catalysed by isocitrate dehydrogenase: H9L15_10305.
- 5-Oxopentanoate <=> Glutarate. 5-Oxopentanoate + NAD+ + H2O <=> Glutarate + NADH + H+ (R02401, EC 1.2.1.20). Catalysed by succinate-semialdehyde dehydrogenase / glutarate-semialdehyde dehydrogenase: H9L15_13875.
- Glutaryl-CoA <=> Crotonoyl-CoA. Glutaryl-CoA + Electron-transferring flavoprotein <=> Crotonoyl-CoA + Reduced electron-transferring flavoprotein + CO2 (R02488, EC 1.3.8.6). Catalysed by glutaryl-CoA dehydrogenase: H9L15_10440.
- Glycine <=> L-Serine. 5,10-Methylenetetrahydrofolate + Glycine + H2O <=> Tetrahydrofolate + L-Serine (R00945, EC 2.1.2.1). Catalysed by glycine hydroxymethyltransferase: H9L15_08915.
- 2-Phospho-D-glycerate <=> Phosphoenolpyruvate. 2-Phospho-D-glycerate <=> Phosphoenolpyruvate + H2O (R00658, EC 4.2.1.11). Catalysed by enolase 1/2/3: eno (H9L15_10860).
- trans-Cinnamate <=> cis-3-(3-Carboxyethenyl)-3,5-cyclohexadiene-1,2-diol. trans-Cinnamate + Oxygen + NADH + H+ <=> cis-3-(3-Carboxyethenyl)-3,5-cyclohexadiene-1,2-diol + NAD+ (R06783, EC 1.14.12.19). Catalysed by 3-phenylpropionate/trans-cinnamate dioxygenase ferredoxin reductase component: H9L15_09765.
- Phenylacetyl-CoA <=> 2-(1,2-Epoxy-1,2-dihydrophenyl)acetyl-CoA. Phenylacetyl-CoA + Oxygen + NADPH + H+ <=> 2-(1,2-Epoxy-1,2-dihydrophenyl)acetyl-CoA + H2O + NADP+ (R09838, EC 1.14.13.149). Catalysed by ring-1,2-phenylacetyl-CoA epoxidase subunit PaaB: paaB (H9L15_12855); ring-1,2-phenylacetyl-CoA epoxidase subunit PaaC: paaC (H9L15_12850); ring-1,2-phenylacetyl-CoA epoxidase subunit PaaD: paaJ (H9L15_05415); ring-1,2-phenylacetyl-CoA epoxidase subunit PaaE: H9L15_12845.
- 2-Oxepin-2(3H)-ylideneacetyl-CoA <=> 3-Oxo-5,6-dehydrosuberyl-CoA semialdehyde. 2-Oxepin-2(3H)-ylideneacetyl-CoA + H2O <=> 3-Oxo-5,6-dehydrosuberyl-CoA semialdehyde (R09836, EC 3.3.2.12). Catalysed by oxepin-CoA hydrolase / 3-oxo-5,6-dehydrosuberyl-CoA semialdehyde dehydrogenase: paaZ (H9L15_12880).
- 3-Oxo-5,6-dehydrosuberyl-CoA semialdehyde <=> 3-Oxo-5,6-dehydrosuberyl-CoA. 3-Oxo-5,6-dehydrosuberyl-CoA semialdehyde + NADP+ + H2O <=> 3-Oxo-5,6-dehydrosuberyl-CoA + NADPH + H+ (R09820, EC 1.2.1.91). Catalysed by oxepin-CoA hydrolase / 3-oxo-5,6-dehydrosuberyl-CoA semialdehyde dehydrogenase: paaZ.
- 5-Carboxy-2-pentenoyl-CoA <=> (3S)-3-Hydroxyadipyl-CoA. 5-Carboxy-2-pentenoyl-CoA + H2O <=> (3S)-3-Hydroxyadipyl-CoA (R06942, EC 4.2.1.17). Catalysed by enoyl-CoA hydratase: H9L15_07915.
- 3-Oxoadipyl-CoA <=> Succinyl-CoA. Succinyl-CoA + Acetyl-CoA <=> CoA + 3-Oxoadipyl-CoA (R00829, EC 2.3.1.174). Catalysed by 3-oxoadipyl-CoA thiolase: pcaF (H9L15_05420).
- 10-Formyltetrahydrofolate <=> 5,10-Methenyltetrahydrofolate. 5,10-Methenyltetrahydrofolate + H2O <=> 10-Formyltetrahydrofolate + H+ (R01655, EC 3.5.4.9). Catalysed by methylenetetrahydrofolate dehydrogenase (NADP+) / methenyltetrahydrofolate cyclohydrolase: folD (H9L15_06805).
- 5,10-Methenyltetrahydrofolate <=> 5,10-Methylenetetrahydrofolate. 5,10-Methylenetetrahydrofolate + NADP+ <=> 5,10-Methenyltetrahydrofolate + NADPH (R01220, EC 1.5.1.5). Catalysed by methylenetetrahydrofolate dehydrogenase (NADP+) / methenyltetrahydrofolate cyclohydrolase: folD.
- (2R)-3-Sulfolactate <=> 3-Sulfopyruvate. (2R)-3-Sulfolactate + NAD+ <=> 3-Sulfopyruvate + NADH + H+ (R07136, EC 1.1.1.37). Catalysed by malate dehydrogenase: mdh.
- 4-Phospho-L-aspartate <=> L-Aspartate 4-semialdehyde. L-Aspartate 4-semialdehyde + Orthophosphate + NADP+ <=> 4-Phospho-L-aspartate + NADPH + H+ (R02291, EC 1.2.1.11). Catalysed by aspartate-semialdehyde dehydrogenase: H9L15_11200.
- D-Galacturonate <=> D-Tagaturonate (R01983, EC 5.3.1.12). Catalysed by glucuronate isomerase: uxaC (H9L15_07445).
- 2-Dehydro-3-deoxy-D-gluconate <=> 2-Dehydro-3-deoxy-6-phospho-D-gluconate. ATP + 2-Dehydro-3-deoxy-D-gluconate <=> ADP + 2-Dehydro-3-deoxy-6-phospho-D-gluconate (R01541, EC 2.7.1.45). Catalysed by 2-dehydro-3-deoxygluconokinase: H9L15_07455.
- 3-Oxopropanoate <=> Acetyl-CoA. 3-Oxopropanoate + CoA + NAD+ <=> Acetyl-CoA + CO2 + NADH + H+ (R00705, EC 1.2.1.18, 1.2.1.27). Catalysed by malonate-semialdehyde dehydrogenase (acetylating) / methylmalonate-semialdehyde dehydrogenase: H9L15_02390.
- 3-Oxopropanoate <=> Acetyl-CoA. 3-Oxopropanoate + CoA + NADP+ <=> Acetyl-CoA + CO2 + NADPH + H+ (R00706, EC 1.2.1.18). Catalysed by malonate-semialdehyde dehydrogenase (acetylating) / methylmalonate-semialdehyde dehydrogenase: H9L15_02390.
- D-Fructose 6-phosphate <=> D-Fructose 1,6-bisphosphate. ATP + D-Fructose 6-phosphate <=> ADP + D-Fructose 1,6-bisphosphate (R00756, EC 2.7.1.11). Catalysed by ATP-dependent phosphofructokinase / diphosphate-dependent phosphofructokinase: H9L15_03730.
- Sulfate <=> Adenylyl sulfate. ATP + Sulfate <=> Diphosphate + Adenylyl sulfate (R00529, EC 2.7.7.4). Catalysed by sulfate adenylyltransferase subunit 1: cysN (H9L15_01085).
- 3'-Phosphoadenylyl sulfate <=> Sulfite. Thioredoxin + 3'-Phosphoadenylyl sulfate <=> Thioredoxin disulfide + Sulfite + Adenosine 3',5'-bisphosphate (R02021, EC 1.8.4.8). Catalysed by phosphoadenosine phosphosulfate reductase: H9L15_01070.
- Sulfite <=> Hydrogen sulfide. Hydrogen sulfide + 3 NADP+ + 3 H2O <=> Sulfite + 3 NADPH + 3 H+ (R00858, EC 1.8.1.2). Catalysed by sulfite reductase (NADPH) hemoprotein beta-component: cysI (H9L15_01095).
- 2-Oxo-2,3-dihydrofuran-5-acetate <=> 3-Oxoadipate. 2-Oxo-2,3-dihydrofuran-5-acetate + H2O <=> 3-Oxoadipate (R02991, EC 3.1.1.24). Catalysed by 3-oxoadipate enol-lactonase: H9L15_04460.
- 3-(Methylthio)propanoyl-CoA <=> 3-(Methylthio)acryloyl-CoA. 3-(Methylthio)propanoyl-CoA + Acceptor <=> 3-(Methylthio)acryloyl-CoA + Reduced acceptor (R11130, EC 1.3.99.41). Catalysed by 3-(methylsulfanyl)propanoyl-CoA dehydrogenase: H9L15_01900, H9L15_11915.
- Nitrite <=> Nitrate. Nitrite + Acceptor + H2O <=> Nitrate + Reduced acceptor (R00798, EC 1.7.99.-). Catalysed by nitrate reductase gamma subunit: narI (H9L15_12705).
- Nitrate <=> Nitrite. Nitrate + Hydroquinone <=> Nitrite + Quinone + H2O (R09497, EC 1.7.5.1). Catalysed by nitrate reductase gamma subunit: narI.
- (Z)-But-2-ene-1,2,3-tricarboxylate <=> (2S,3R)-3-Hydroxybutane-1,2,3-tricarboxylate. (2S,3R)-3-Hydroxybutane-1,2,3-tricarboxylate <=> (Z)-But-2-ene-1,2,3-tricarboxylate + H2O (R04425, EC 4.2.1.99). Catalysed by aconitate hydratase A / 2-methylisocitrate dehydratase: acnA.
- (S)-Malate <=> Glyoxylate. (S)-Malate + CoA <=> Acetyl-CoA + H2O + Glyoxylate (R00472, EC 2.3.3.9). Catalysed by malate synthase: aceB (H9L15_06095).
- Pyruvate <=> Acetyl-CoA. Pyruvate + CoA + NAD+ <=> Acetyl-CoA + CO2 + NADH + H+ (R00209, EC 1.2.1.104). Catalysed by pyruvate dehydrogenase E1 component subunit alpha: pdhA (H9L15_10845); pyruvate dehydrogenase E1 component subunit beta: H9L15_10840; dihydrolipoyl dehydrogenase: lpdA (H9L15_02600); pyruvate dehydrogenase E2 component (dihydrolipoyllysine-residue acetyltransferase): H9L15_02615.
- Succinate semialdehyde <=> Succinate. Succinate semialdehyde + NAD+ + H2O <=> Succinate + NADH + H+ (R00713, EC 1.2.1.16). Catalysed by succinate-semialdehyde dehydrogenase / glutarate-semialdehyde dehydrogenase: H9L15_13875.
- Succinate semialdehyde <=> Succinate. Succinate semialdehyde + NADP+ + H2O <=> Succinate + NADPH + H+ (R00714, EC 1.2.1.16, 1.2.1.79). Catalysed by succinate-semialdehyde dehydrogenase / glutarate-semialdehyde dehydrogenase: H9L15_13875.
- 2-Oxoglutarate <=> Succinyl-CoA. 2-Oxoglutarate + CoA + NAD+ <=> Succinyl-CoA + CO2 + NADH + H+ (R08549, EC 1.2.1.105). Catalysed by dihydrolipoyl dehydrogenase: lpdA; 2-oxoglutarate dehydrogenase E2 component (dihydrolipoamide succinyltransferase): H9L15_12830.
- L-Glutamate <=> L-Glutamyl-tRNA(Glu). tRNA(Glu) + L-Glutamate + ATP <=> L-Glutamyl-tRNA(Glu) + Diphosphate + AMP (R05578, EC 6.1.1.17). Catalysed by glutamyl-tRNA synthetase: H9L15_06060.
- 5-Aminolevulinate <=> Porphobilinogen. 2 5-Aminolevulinate <=> Porphobilinogen + 2 H2O (R00036, EC 4.2.1.24). Catalysed by porphobilinogen synthase: hemB (H9L15_02105).
- Hydroxymethylbilane <=> Uroporphyrinogen III. Hydroxymethylbilane <=> Uroporphyrinogen III + H2O (R03165, EC 4.2.1.75). Catalysed by uroporphyrinogen-III synthase: H9L15_06610.
- Uroporphyrinogen III <=> Precorrin 2. 2 S-Adenosyl-L-methionine + Uroporphyrinogen III <=> 2 S-Adenosyl-L-homocysteine + Precorrin 2 (R03194, EC 2.1.1.107). Catalysed by uroporphyrin-III C-methyltransferase / precorrin-2 dehydrogenase / sirohydrochlorin ferrochelatase: cobA (H9L15_01075).
- Precorrin 2 <=> Sirohydrochlorin. Precorrin 2 + NAD+ <=> Sirohydrochlorin + NADH + H+ (R03947, EC 1.3.1.76). Catalysed by uroporphyrin-III C-methyltransferase / precorrin-2 dehydrogenase / sirohydrochlorin ferrochelatase: cobA.
- Isocitrate <=> Glyoxylate. Isocitrate <=> Succinate + Glyoxylate (R00479, EC 4.1.3.1). Catalysed by isocitrate/methylisocitrate lyase: aceA (H9L15_06105).
- D-Fructose 6-phosphate <=> D-Fructose 1,6-bisphosphate. Diphosphate + D-Fructose 6-phosphate <=> Orthophosphate + D-Fructose 1,6-bisphosphate (R00764, EC 2.7.1.90). Catalysed by ATP-dependent phosphofructokinase / diphosphate-dependent phosphofructokinase: H9L15_03730.
- D-Ribose 5-phosphate <=> 5-Phospho-alpha-D-ribose 1-diphosphate. ATP + D-Ribose 5-phosphate <=> AMP + 5-Phospho-alpha-D-ribose 1-diphosphate (R01049, EC 2.7.6.1). Catalysed by ribose-phosphate pyrophosphokinase: H9L15_06070.
- L-Serine <=> O-Acetyl-L-serine. L-Serine + Acetyl-CoA <=> O-Acetyl-L-serine + CoA (R00586, EC 2.3.1.30). Catalysed by serine O-acetyltransferase: H9L15_13610.
- Hydrogen sulfide + O-Acetyl-L-serine <=> Acetate + L-Cysteine. O-Acetyl-L-serine + Hydrogen sulfide <=> L-Cysteine + Acetate (R00897, EC 2.5.1.47). Catalysed by cysteine synthase: cysK (H9L15_01890).
- L-Serine <=> 5,10-Methylenetetrahydromethanopterin. L-Serine + 5,6,7,8-Tetrahydromethanopterin <=> 5,10-Methylenetetrahydromethanopterin + Glycine + H2O (R09099, EC 2.1.2.1). Catalysed by glycine hydroxymethyltransferase: H9L15_08915.
- 4-Maleylacetoacetate <=> 4-Fumarylacetoacetate (R03181, EC 5.2.1.2). Catalysed by maleylacetoacetate isomerase: maiA (H9L15_07500).
- S-(Hydroxymethyl)glutathione <=> S-Formylglutathione. S-(Hydroxymethyl)glutathione + NAD+ <=> S-Formylglutathione + NADH + H+ (R06983, EC 1.1.1.284). Catalysed by S-(hydroxymethyl)glutathione dehydrogenase / alcohol dehydrogenase: H9L15_16215.
- S-Formylglutathione <=> Formate. S-Formylglutathione + H2O <=> Formate + Glutathione (R00527, EC 3.1.2.12). Catalysed by S-formylglutathione hydrolase: fghA (H9L15_16205).
- Ammonia <=> L-Glutamine. ATP + L-Glutamate + Ammonia <=> ADP + Orthophosphate + L-Glutamine (R00253, EC 6.3.1.2). Catalysed by glutamine synthetase: glnA (H9L15_12420).
- O-Succinyl-L-homoserine + Hydrogen sulfide <=> L-Homocysteine + Succinate (R01288, EC 2.5.1.48). Catalysed by cystathionine gamma-synthase: H9L15_00910.
- Anthraniloyl-CoA <=> 2-Amino-5-oxocyclohex-1-enecarbonyl-CoA. Anthraniloyl-CoA + Oxygen + 2 NADH + 2 H+ <=> 2-Amino-5-oxocyclohex-1-enecarbonyl-CoA + H2O + 2 NAD+ (R03998, EC 1.14.13.40). Catalysed by anthraniloyl-CoA monooxygenase: H9L15_04485.
- Anthraniloyl-CoA <=> 2-Amino-5-oxocyclohex-1-enecarbonyl-CoA. Anthraniloyl-CoA + Oxygen + 2 NADPH + 2 H+ <=> 2-Amino-5-oxocyclohex-1-enecarbonyl-CoA + H2O + 2 NADP+ (R03999, EC 1.14.13.40). Catalysed by anthraniloyl-CoA monooxygenase: H9L15_04485.
- D-Glucose 1-phosphate <=> UDP-glucose. UTP + D-Glucose 1-phosphate <=> Diphosphate + UDP-glucose (R00289, EC 2.7.7.9). Catalysed by UTP--glucose-1-phosphate uridylyltransferase: H9L15_06855.
- O-Phospho-L-serine <=> L-Serine. O-Phospho-L-serine + H2O <=> L-Serine + Orthophosphate (R00582, EC 3.1.3.3). Catalysed by phosphoserine phosphatase: serB (H9L15_09970).
- Ethanol <=> Acetaldehyde. Ethanol + NAD+ <=> Acetaldehyde + NADH + H+ (R00754, EC 1.1.1.1). Catalysed by S-(hydroxymethyl)glutathione dehydrogenase / alcohol dehydrogenase: H9L15_16215.
- D-Fructose 1-phosphate <=> Glycerone phosphate. D-Fructose 1-phosphate <=> Glycerone phosphate + D-Glyceraldehyde (R02568, EC 4.1.2.13). Catalysed by fructose-bisphosphate aldolase, class I: H9L15_09220.
- alpha-D-Glucose <=> beta-D-Glucose (R01602, EC 5.1.3.3). Catalysed by aldose 1-epimerase: H9L15_04765.
- D-Glucono-1,5-lactone <=> D-Gluconic acid. D-Glucono-1,5-lactone + H2O <=> D-Gluconic acid (R01519, EC 3.1.1.17). Catalysed by gluconolactonase: H9L15_07465, H9L15_07470.
- beta-D-Glucose <=> beta-D-Glucose 6-phosphate. ATP + beta-D-Glucose <=> ADP + beta-D-Glucose 6-phosphate (R01600, EC 2.7.1.2). Catalysed by glucokinase: H9L15_02695, glk (H9L15_10760).
- alpha-D-Glucose <=> alpha-D-Glucose 6-phosphate. ATP + alpha-D-Glucose <=> ADP + alpha-D-Glucose 6-phosphate (R01786, EC 2.7.1.2). Catalysed by glucokinase: H9L15_02695, glk.
- D-Glucuronate <=> D-Fructuronate (R01482, EC 5.3.1.12). Catalysed by glucuronate isomerase: uxaC.
- L-Homoserine <=> O-Phospho-L-homoserine. ATP + L-Homoserine <=> ADP + O-Phospho-L-homoserine (R01771, EC 2.7.1.39). Catalysed by homoserine kinase: H9L15_01005.
- O-Phospho-L-homoserine <=> L-Threonine. O-Phospho-L-homoserine + H2O <=> L-Threonine + Orthophosphate (R01466, EC 4.2.3.1). Catalysed by threonine synthase: thrC (H9L15_01010).
- L-Homoserine <=> L-Aspartate 4-semialdehyde. L-Homoserine + NAD+ <=> L-Aspartate 4-semialdehyde + NADH + H+ (R01773, EC 1.1.1.3). Catalysed by homoserine dehydrogenase: H9L15_01000.
- L-Homoserine <=> L-Aspartate 4-semialdehyde. L-Homoserine + NADP+ <=> L-Aspartate 4-semialdehyde + NADPH + H+ (R01775, EC 1.1.1.3). Catalysed by homoserine dehydrogenase: H9L15_01000.
- L-Homoserine <=> O-Succinyl-L-homoserine. Succinyl-CoA + L-Homoserine <=> CoA + O-Succinyl-L-homoserine (R01777, EC 2.3.1.46). Catalysed by homoserine O-acetyltransferase/O-succinyltransferase: H9L15_00915.
- D-Mannonate <=> D-Fructuronate. D-Mannonate + NAD+ <=> D-Fructuronate + NADH + H+ (R02454, EC 1.1.1.57). Catalysed by fructuronate reductase: H9L15_07450.
- epsilon-Caprolactone <=> 6-Hydroxyhexanoic acid. epsilon-Caprolactone + H2O <=> 6-Hydroxyhexanoic acid (R03751, EC 3.1.1.17). Catalysed by gluconolactonase: H9L15_07465, H9L15_07470.
- 2-Carboxy-2,5-dihydro-5-oxofuran-2-acetate <=> 2-Oxo-2,3-dihydrofuran-5-acetate. 2-Carboxy-2,5-dihydro-5-oxofuran-2-acetate <=> 2-Oxo-2,3-dihydrofuran-5-acetate + CO2 (R03470, EC 4.1.1.44). Catalysed by 4-carboxymuconolactone decarboxylase: H9L15_00825.
- D-Allose 6-phosphate <=> D-Allulose 6-phosphate (R09030, EC 5.3.1.6). Catalysed by ribose 5-phosphate isomerase B: rpiB.
- (2E)-5-Methylhexa-2,4-dienoyl-CoA <=> 3-Hydroxy-5-methylhex-4-enoyl-CoA. (2E)-5-Methylhexa-2,4-dienoyl-CoA + H2O <=> 3-Hydroxy-5-methylhex-4-enoyl-CoA (R08093, EC 4.2.1.17). Catalysed by enoyl-CoA hydratase: H9L15_07915.
- Protoanemonin <=> cis-Acetylacrylate. Protoanemonin + H2O <=> cis-Acetylacrylate (R05510, EC 3.1.1.45). Catalysed by carboxymethylenebutenolidase: H9L15_01545.
- N-Succinyl-LL-2,6-diaminoheptanedioate <=> N-Succinyl-2-L-amino-6-oxoheptanedioate. N-Succinyl-LL-2,6-diaminoheptanedioate + 2-Oxoglutarate <=> N-Succinyl-2-L-amino-6-oxoheptanedioate + L-Glutamate (R04475, EC 2.6.1.17). Catalysed by acetylornithine/N-succinyldiaminopimelate aminotransferase: H9L15_00160.
- cis-4-Carboxymethylenebut-2-en-4-olide <=> 2-Maleylacetate. cis-4-Carboxymethylenebut-2-en-4-olide + H2O <=> 2-Maleylacetate (R03893, EC 3.1.1.45). Catalysed by carboxymethylenebutenolidase: H9L15_01545.
- trans-3-Chloro-2-propene-1-ol <=> trans-3-Chloroallyl aldehyde. trans-3-Chloro-2-propene-1-ol + NAD+ <=> trans-3-Chloroallyl aldehyde + NADH + H+ (R05233, EC 1.1.1.1). Catalysed by S-(hydroxymethyl)glutathione dehydrogenase / alcohol dehydrogenase: H9L15_16215.
- cis-3-Chloro-2-propene-1-ol <=> cis-3-Chloroallyl aldehyde. cis-3-Chloro-2-propene-1-ol + NAD+ <=> cis-3-Chloroallyl aldehyde + NADH + H+ (R05234, EC 1.1.1.1). Catalysed by S-(hydroxymethyl)glutathione dehydrogenase / alcohol dehydrogenase: H9L15_16215.
- Phenylpropanoate <=> cis-3-(Carboxy-ethyl)-3,5-cyclo-hexadiene-1,2-diol. Phenylpropanoate + Oxygen + NADH + H+ <=> cis-3-(Carboxy-ethyl)-3,5-cyclo-hexadiene-1,2-diol + NAD+ (R06782, EC 1.14.12.19). Catalysed by 3-phenylpropionate/trans-cinnamate dioxygenase ferredoxin reductase component: H9L15_09765.
- cis-2-Chloro-4-carboxymethylenebut-2-en-1,4-olide <=> 2-Chloromaleylacetate. cis-2-Chloro-4-carboxymethylenebut-2-en-1,4-olide + H2O <=> 2-Chloromaleylacetate (R05511, EC 3.1.1.45). Catalysed by carboxymethylenebutenolidase: H9L15_01545.
- trans-4-Carboxymethylenebut-2-en-4-olide <=> 2-Maleylacetate. trans-4-Carboxymethylenebut-2-en-4-olide + H2O <=> 2-Maleylacetate (R06838, EC 3.1.1.45). Catalysed by carboxymethylenebutenolidase: H9L15_01545.
- D-Mannonate <=> 2-Dehydro-3-deoxy-D-gluconate. D-Mannonate <=> 2-Dehydro-3-deoxy-D-gluconate + H2O (R05606, EC 4.2.1.8). Catalysed by mannonate dehydratase: H9L15_07440.
- N-Cyclohexylformamide <=> Cyclohexyl isocyanide. N-Cyclohexylformamide <=> Cyclohexyl isocyanide + H2O (R05771, EC 4.2.1.103). Catalysed by cyclohexyl-isocyanide hydratase: H9L15_03960.
- Limonene-1,2-epoxide <=> Limonene-1,2-diol. Limonene-1,2-epoxide + H2O <=> Limonene-1,2-diol (R05784, EC 3.3.2.8). Catalysed by limonene-1,2-epoxide hydrolase: H9L15_12485.
- 2,5-Dichloro-carboxymethylenebut-2-en-4-olide <=> 2,5-Dichloro-4-oxohex-2-enedioate. 2,5-Dichloro-carboxymethylenebut-2-en-4-olide + H2O <=> 2,5-Dichloro-4-oxohex-2-enedioate (R06835, EC 3.1.1.45). Catalysed by carboxymethylenebutenolidase: H9L15_01545.
- 1-Hydroxymethylnaphthalene <=> 1-Naphthaldehyde. 1-Hydroxymethylnaphthalene + NAD+ <=> 1-Naphthaldehyde + NADH + H+ (R06917, EC 1.1.1.1). Catalysed by S-(hydroxymethyl)glutathione dehydrogenase / alcohol dehydrogenase: H9L15_16215.
- (2-Naphthyl)methanol <=> 2-Naphthaldehyde. (2-Naphthyl)methanol + NAD+ <=> 2-Naphthaldehyde + NADH + H+ (R06927, EC 1.1.1.1). Catalysed by S-(hydroxymethyl)glutathione dehydrogenase / alcohol dehydrogenase: H9L15_16215.
- 5-Fluoromuconolactone <=> 2-Maleylacetate. 5-Fluoromuconolactone + H2O <=> 2-Maleylacetate + Hydrofluoric acid (R08120, EC 3.1.1.45). Catalysed by carboxymethylenebutenolidase: H9L15_01545.
- 4-Fluoromuconolactone <=> 2-Maleylacetate. 4-Fluoromuconolactone + H2O <=> 2-Maleylacetate + Hydrofluoric acid (R08121, EC 3.1.1.45). Catalysed by carboxymethylenebutenolidase: H9L15_01545.
- 2,3,5-Trichlorodienelactone <=> 2,3,5-Trichloromaleylacetate. 2,3,5-Trichlorodienelactone + H2O <=> 2,3,5-Trichloromaleylacetate (R09136, EC 3.1.1.45). Catalysed by carboxymethylenebutenolidase: H9L15_01545.
- 3-Chloro-2-methyldienelactone <=> 3-Chloro-2-methylmaleylacetate. 3-Chloro-2-methyldienelactone + H2O <=> 3-Chloro-2-methylmaleylacetate (R09220, EC 3.1.1.45). Catalysed by carboxymethylenebutenolidase: H9L15_01545.
- 2-Chloro-5-methyl-cis-dienelactone <=> 2-Chloro-5-methylmaleylacetate. 2-Chloro-5-methyl-cis-dienelactone + H2O <=> 2-Chloro-5-methylmaleylacetate (R09222, EC 3.1.1.45). Catalysed by carboxymethylenebutenolidase: H9L15_01545.
- (4S)-Limonene-1,2-epoxide <=> (1R,2R,4S)-Limonene-1,2-diol. (4S)-Limonene-1,2-epoxide + H2O <=> (1R,2R,4S)-Limonene-1,2-diol (R09387, EC 3.3.2.8). Catalysed by limonene-1,2-epoxide hydrolase: H9L15_12485.
